Biosynthesis of secondary metabolites - Bombus pascuorum (common carder bee) (part 1 of 2)
KEGG pathway bpas01110
Organism: Bombus pascuorum (common carder bee) (Eukaryotes > Animals > Insects > Hymenoptera)
The steps and any description are KEGG's general ones. This genome's genes are matched to them by orthology.
Class: Pathway map

## C5 isoprenoid biosynthesis, mevalonate pathway (module M00095, complete in this genome)
1. Acetyl-CoA <=> Acetoacetyl-CoA. 2 Acetyl-CoA <=> CoA + Acetoacetyl-CoA (R00238, EC 2.3.1.16, 2.3.1.9). Catalysed by acetyl-CoA C-acetyltransferase: Acat2 (132908383), Acat1 (132910881); acetyl-CoA acyltransferase 2: yip2 (132908572); acetyl-CoA acyltransferase: Mtpbeta (132909934).
2. Acetoacetyl-CoA + Acetyl-CoA <=> (S)-3-Hydroxy-3-methylglutaryl-CoA. (S)-3-Hydroxy-3-methylglutaryl-CoA + CoA <=> Acetyl-CoA + H2O + Acetoacetyl-CoA (R01978, EC 2.3.3.10). Catalysed by hydroxymethylglutaryl-CoA synthase: Hmgs (132912976).
3. (S)-3-Hydroxy-3-methylglutaryl-CoA <=> (R)-Mevalonate. (R)-Mevalonate + CoA + 2 NADP+ <=> (S)-3-Hydroxy-3-methylglutaryl-CoA + 2 NADPH + 2 H+ (R02082, EC 1.1.1.34). Catalysed by hydroxymethylglutaryl-CoA reductase (NADPH): Hmgcr (132910938).
4. (R)-Mevalonate <=> (R)-5-Phosphomevalonate. ATP + (R)-Mevalonate <=> ADP + (R)-5-Phosphomevalonate (R02245, EC 2.7.1.36). Catalysed by mevalonate kinase: gny (132907340).
5. (R)-5-Phosphomevalonate <=> (R)-5-Diphosphomevalonate. ATP + (R)-5-Phosphomevalonate <=> ADP + (R)-5-Diphosphomevalonate (R03245, EC 2.7.4.2). Catalysed by phosphomevalonate kinase: Pmvk (132914186).
6. (R)-5-Diphosphomevalonate <=> Isopentenyl diphosphate. ATP + (R)-5-Diphosphomevalonate <=> ADP + Orthophosphate + Isopentenyl diphosphate + CO2 (R01121, EC 4.1.1.33). Catalysed by diphosphomevalonate decarboxylase: Mvd (132916607).
7. Isopentenyl diphosphate <=> Dimethylallyl diphosphate (R01123, EC 5.3.3.2). Catalysed by isopentenyl-diphosphate Delta-isomerase: Idi (132915164).

## C10-C20 isoprenoid biosynthesis, non-plant eukaryotes (module M00367, complete in this genome)
1. Dimethylallyl diphosphate + Isopentenyl diphosphate <=> Geranyl diphosphate. Dimethylallyl diphosphate + Isopentenyl diphosphate <=> Diphosphate + Geranyl diphosphate (R01658, EC 2.5.1.1). Catalysed by farnesyl diphosphate synthase: Fpps (132906854); geranylgeranyl diphosphate synthase, type III: qm (132904612).
2. Geranyl diphosphate + Isopentenyl diphosphate <=> trans,trans-Farnesyl diphosphate. Geranyl diphosphate + Isopentenyl diphosphate <=> Diphosphate + trans,trans-Farnesyl diphosphate (R02003, EC 2.5.1.10). Catalysed by farnesyl diphosphate synthase: Fpps; geranylgeranyl diphosphate synthase, type III: qm.
3. trans,trans-Farnesyl diphosphate + Isopentenyl diphosphate <=> Geranylgeranyl diphosphate. trans,trans-Farnesyl diphosphate + Isopentenyl diphosphate <=> Diphosphate + Geranylgeranyl diphosphate (R02061, EC 2.5.1.29). Catalysed by geranylgeranyl diphosphate synthase, type III: qm.

## Photorespiration (module M00532, partly present)
1. D-Ribulose 1,5-bisphosphate <=> 2-Phosphoglycolate + 3-Phospho-D-glycerate. Reaction R03140. No gene is listed for this step.
2. 2-Phosphoglycolate <=> Glycolate. 2-Phosphoglycolate + H2O <=> Glycolate + Orthophosphate (R01334, EC 3.1.3.18). Catalysed by phosphoglycolate phosphatase: 132907455.
3. Glycolate + Oxygen <=> Glyoxylate + Hydrogen peroxide (R00475, EC 1.1.3.15). Catalysed by (S)-2-hydroxy-acid oxidase: Hao (132912519).
4. Hydrogen peroxide <=> Oxygen. 2 Hydrogen peroxide <=> Oxygen + 2 H2O (R00009, EC 1.11.1.6). Catalysed by catalase: Cat (132915716).
5. From the product of step 3: Glyoxylate + L-Glutamate <=> 2-Oxoglutarate + Glycine. Glycine + 2-Oxoglutarate <=> Glyoxylate + L-Glutamate (R00372, EC 2.6.1.44). Catalysed by alanine-glyoxylate transaminase / (R)-3-amino-2-methylpropionate-pyruvate transaminase: 132907280; alanine-glyoxylate transaminase / serine-glyoxylate transaminase / serine-pyruvate transaminase: Agxt (132916857).
  Alternative to step 5: Glyoxylate => Glycine. L-Alanine + Glyoxylate <=> Pyruvate + Glycine (R00369, EC 2.6.1.44). Catalysed by alanine-glyoxylate transaminase / (R)-3-amino-2-methylpropionate-pyruvate transaminase: 132907280; alanine-glyoxylate transaminase / serine-glyoxylate transaminase / serine-pyruvate transaminase: Agxt.
6. Glycine <=> L-Serine. 5,10-Methylenetetrahydrofolate + Glycine + H2O <=> Tetrahydrofolate + L-Serine (R00945, EC 2.1.2.1). Catalysed by glycine hydroxymethyltransferase: Shmt (132907044).
7. L-Serine + Glyoxylate <=> Hydroxypyruvate + Glycine (R00588, EC 2.6.1.45). Catalysed by alanine-glyoxylate transaminase / serine-glyoxylate transaminase / serine-pyruvate transaminase: Agxt.
8. Hydroxypyruvate <=> D-Glycerate. D-Glycerate + NAD+ <=> Hydroxypyruvate + NADH + H+ (R01388, EC 1.1.1.81). Catalysed by glyoxylate/hydroxypyruvate reductase: 132907204, 132909690. Alternatively: D-Glycerate + NADP+ <=> Hydroxypyruvate + NADPH + H+ (R01392, EC 1.1.1.79, 1.1.1.81). Catalysed by glyoxylate/hydroxypyruvate reductase: 132907204, 132909690.
9. D-Glycerate <=> 3-Phospho-D-glycerate. Reaction R01514. No gene is listed for this step.
10. From the product of step 7: Glycine <=> Ammonia. Glycine + Tetrahydrofolate + NAD+ <=> 5,10-Methylenetetrahydrofolate + Ammonia + CO2 + NADH + H+ (R01221, EC 1.4.1.27). Catalysed by glycine cleavage system P protein (glycine dehydrogenase): 132914744; dihydrolipoyl dehydrogenase: 132914118; glycine cleavage system T protein (aminomethyltransferase): 132913227; glycine cleavage system H protein: ppl (132916553).

## Heme biosynthesis, plants and bacteria, glutamate => heme (module M00121, partly present)
1. L-Glutamate <=> L-Glutamyl-tRNA(Glu). tRNA(Glu) + L-Glutamate + ATP <=> L-Glutamyl-tRNA(Glu) + Diphosphate + AMP (R05578, EC 6.1.1.17). Catalysed by glutamyl-tRNA synthetase: GluRS-m (132909245); bifunctional glutamyl/prolyl-tRNA synthetase: GluProRS (132915449).
2. L-Glutamyl-tRNA(Glu) <=> (S)-4-Amino-5-oxopentanoate. Reaction R04109. No gene is listed for this step.
3. (S)-4-Amino-5-oxopentanoate <=> 5-Aminolevulinate. Reaction R02272. No gene is listed for this step.
4. 5-Aminolevulinate <=> Porphobilinogen. Reaction R00036. No gene is listed for this step.
5. Porphobilinogen <=> Hydroxymethylbilane. 4 Porphobilinogen + H2O <=> Hydroxymethylbilane + 4 Ammonia (R00084, EC 2.5.1.61). Catalysed by hydroxymethylbilane synthase: l(3)02640 (132908022).
6. Hydroxymethylbilane <=> Uroporphyrinogen III. Hydroxymethylbilane <=> Uroporphyrinogen III + H2O (R03165, EC 4.2.1.75). Catalysed by uroporphyrinogen-III synthase: Uros1 (132913057).
7. Uroporphyrinogen III <=> Coproporphyrinogen III. Uroporphyrinogen III <=> Coproporphyrinogen III + 4 CO2 (R03197, EC 4.1.1.37). Catalysed by uroporphyrinogen decarboxylase: Urod (132912600).
8. Coproporphyrinogen III <=> Protoporphyrinogen IX. Coproporphyrinogen III + Oxygen <=> Protoporphyrinogen IX + 2 CO2 + 2 H2O (R03220, EC 1.3.3.3). Catalysed by coproporphyrinogen III oxidase: Coprox (132911944).
9. Protoporphyrinogen IX <=> Protoporphyrin. Protoporphyrinogen IX + 3 Oxygen <=> Protoporphyrin + 3 Hydrogen peroxide (R03222, EC 1.3.3.4). Catalysed by protoporphyrinogen/coproporphyrinogen III oxidase: Ppox (132906623).
10. Protoporphyrin <=> Heme. Protoporphyrin + Fe2+ <=> Heme + 2 H+ (R00310, EC 4.98.1.1). Catalysed by protoporphyrin/coproporphyrin ferrochelatase: FeCH (132910681).

## Glyoxylate cycle (module M00012, partly present)
1. Acetyl-CoA + Oxaloacetate <=> Citrate. Citrate + CoA <=> Acetyl-CoA + H2O + Oxaloacetate (R00351, EC 2.3.3.1). Catalysed by citrate synthase: 132907154, 132916075, 132916088.
2. Citrate <=> cis-Aconitate. Citrate <=> cis-Aconitate + H2O (R01325, EC 4.2.1.3). Catalysed by aconitate hydratase: 132912258, mAcon1 (132913361).
3. cis-Aconitate <=> Isocitrate. Isocitrate <=> cis-Aconitate + H2O (R01900, EC 4.2.1.3). Catalysed by aconitate hydratase: 132912258, mAcon1.
4. Isocitrate <=> Glyoxylate. Reaction R00479. No gene is listed for this step.
5. Acetyl-CoA + Glyoxylate => (S)-Malate. Reaction R00472 or R00473 then R10612. No gene is listed for this step.
6. (S)-Malate <=> Oxaloacetate. (S)-Malate + NAD+ <=> Oxaloacetate + NADH + H+ (R00342, EC 1.1.1.37). Catalysed by malate dehydrogenase: Mdh1 (132909446), 132914003; malate dehydrogenase: 132910622, 132911171, Mdh2 (132914025).

## Ornithine-ammonia cycle (module M00978, partly present)
1. Ammonia <=> L-Glutamine. ATP + L-Glutamate + Ammonia <=> ADP + Orthophosphate + L-Glutamine (R00253, EC 6.3.1.2). Catalysed by glutamine synthetase: Gs2 (132906512).
2. L-Glutamine <=> Carbamoyl phosphate. 2 ATP + L-Glutamine + HCO3- + H2O <=> 2 ADP + Orthophosphate + L-Glutamate + Carbamoyl phosphate (R00575, EC 6.3.5.5). Catalysed by carbamoyl-phosphate synthase / aspartate carbamoyltransferase / dihydroorotase: rudimentary (132911482).
3. Carbamoyl phosphate <=> L-Citrulline. Reaction R01398. No gene is listed for this step.
4. L-Citrulline <=> N-(L-Arginino)succinate. ATP + L-Citrulline + L-Aspartate <=> AMP + Diphosphate + N-(L-Arginino)succinate (R01954, EC 6.3.4.5). Catalysed by argininosuccinate synthase: Ass (132905052).
5. N-(L-Arginino)succinate <=> L-Arginine. N-(L-Arginino)succinate <=> Fumarate + L-Arginine (R01086, EC 4.3.2.1). Catalysed by argininosuccinate lyase: Argl (132904680).
6. L-Arginine <=> CO2 + Ammonia. Reaction R13308. No gene is listed for this step.

## Further reactions
  4,4-Dimethyl-5alpha-cholesta-8,14,24-trien-3beta-ol <=> 14-Demethyllanosterol. 14-Demethyllanosterol + NADP+ <=> 4,4-Dimethyl-5alpha-cholesta-8,14,24-trien-3beta-ol + NADPH + H+ (R05639, EC 1.3.1.70). Catalysed by Delta14-sterol reductase (lamin-B receptor): LBR (132913031).
  OPC8-CoA <=> trans-2-Enoyl-OPC8-CoA. OPC8-CoA + FAD <=> trans-2-Enoyl-OPC8-CoA + FADH2 (R07888, EC 1.3.3.6). Catalysed by acyl-CoA oxidase: Acox3 (132906446), 132912165, 132912166, 132912167.
  OPC6-CoA <=> trans-2-Enoyl-OPC6-CoA. OPC6-CoA + FAD <=> trans-2-Enoyl-OPC6-CoA + FADH2 (R07892, EC 1.3.3.6). Catalysed by acyl-CoA oxidase: Acox3, 132912165, 132912166, 132912167.
  OPC4-CoA <=> trans-2-Enoyl-OPC4-CoA. OPC4-CoA + FAD <=> trans-2-Enoyl-OPC4-CoA + FADH2 (R07896, EC 1.3.3.6). Catalysed by acyl-CoA oxidase: Acox3, 132912165, 132912166, 132912167.
  4-Coumarate <=> p-Coumaroyl-CoA. ATP + 4-Coumarate + CoA <=> AMP + Diphosphate + p-Coumaroyl-CoA (R01616, EC 6.2.1.12). Catalysed by 4-coumarate--CoA ligase: 132904738, 132911257, 132912911.
  3-Methyl-2-oxobutanoic acid <=> L-Valine. L-Valine + 2-Oxoglutarate <=> 3-Methyl-2-oxobutanoic acid + L-Glutamate (R01214, EC 2.6.1.42). Catalysed by branched-chain amino acid aminotransferase: Bcat (132911936).
  (S)-3-Methyl-2-oxopentanoic acid <=> L-Isoleucine. L-Isoleucine + 2-Oxoglutarate <=> (S)-3-Methyl-2-oxopentanoic acid + L-Glutamate (R02199, EC 2.6.1.42). Catalysed by branched-chain amino acid aminotransferase: Bcat.
  Riboflavin <=> FMN. ATP + Riboflavin <=> ADP + FMN (R00549, EC 2.7.1.26). Catalysed by riboflavin kinase: Rfk (132909327).
  FMN <=> FAD. ATP + FMN <=> Diphosphate + FAD (R00161, EC 2.7.7.2). Catalysed by FAD synthetase: 132907580, 132909341.
  4-Hydroxybenzoate + all-trans-Polyprenyl diphosphate <=> 4-Hydroxy-3-polyprenylbenzoate. all-trans-Polyprenyl diphosphate + 4-Hydroxybenzoate <=> 4-Hydroxy-3-polyprenylbenzoate + Diphosphate (R05000, EC 2.5.1.39). Catalysed by 4-hydroxybenzoate polyprenyltransferase: Coq2 (132909287).
  2-Methoxy-6-all-trans-polyprenyl-1,4-benzoquinol <=> 5-Methoxy-2-methyl-3-(all-trans-polyprenyl)benzene-1,4-diol. S-Adenosyl-L-methionine + 2-Methoxy-6-all-trans-polyprenyl-1,4-benzoquinol <=> S-Adenosyl-L-homocysteine + 5-Methoxy-2-methyl-3-(all-trans-polyprenyl)benzene-1,4-diol (R09737, EC 2.1.1.201). Catalysed by 2-methoxy-6-polyprenyl-1,4-benzoquinol methylase: Coq5 (132912437).
  5-Methoxy-2-methyl-3-(all-trans-polyprenyl)benzene-1,4-diol <=> 3-Demethylubiquinol. 5-Methoxy-2-methyl-3-(all-trans-polyprenyl)benzene-1,4-diol + Reduced acceptor + Oxygen <=> 3-Demethylubiquinol + Acceptor + H2O (R12067, EC 1.14.99.60). Catalysed by 3-demethoxyubiquinol 3-hydroxylase: Coq7 (132912667).
  D-Fructose 6-phosphate <=> D-Mannose 6-phosphate. D-Mannose 6-phosphate <=> D-Fructose 6-phosphate (R00772, EC 5.3.1.8). Catalysed by mannose-6-phosphate isomerase: Mpi (132909158).
  D-Mannose 6-phosphate <=> D-Mannose 1-phosphate (R01818, EC 5.4.2.8). Catalysed by phosphomannomutase: Pmm2 (132907438).
  D-Mannose 1-phosphate <=> GDP-mannose. GTP + D-Mannose 1-phosphate <=> Diphosphate + GDP-mannose (R00885, EC 2.7.7.13). Catalysed by mannose-1-phosphate guanylyltransferase: Gmppb (132907202), Gmppa (132913537).
  Glycine <=> 5-Aminolevulinate. Succinyl-CoA + Glycine <=> 5-Aminolevulinate + CoA + CO2 (R00830, EC 2.3.1.37). Catalysed by 5-aminolevulinate synthase: Alas (132910492).
  L-Methionine <=> S-Adenosyl-L-methionine. Orthophosphate + Diphosphate + S-Adenosyl-L-methionine <=> ATP + L-Methionine + H2O (R00177, EC 2.5.1.6). Catalysed by S-adenosylmethionine synthetase: Sam-S (132908693).
  L-Tryptophan <=> Tryptamine. L-Tryptophan <=> Tryptamine + CO2 (R00685, EC 4.1.1.105, 4.1.1.28). Catalysed by aromatic-L-amino-acid/L-tryptophan decarboxylase: 132916077, Ddc (132916078).
  Amylose <=> Starch (R02110, EC 2.4.1.18). Catalysed by 1,4-alpha-glucan branching enzyme: AGBE (132908986).
  L-Aspartate <=> beta-Alanine. L-Aspartate <=> beta-Alanine + CO2 (R00489, EC 4.1.1.11, 4.1.1.15). Catalysed by glutamate decarboxylase: Gad1 (132911322); sulfinoalanine decarboxylase / aspartate 1-decarboxylase: 132911722, 132912974, black (132914675).
  Phenylpyruvate <=> L-Phenylalanine. L-Phenylalanine + 2-Oxoglutarate <=> Phenylpyruvate + L-Glutamate (R00694, EC 2.6.1.1, 2.6.1.5). Catalysed by tyrosine aminotransferase: Tat (132916080); aspartate aminotransferase, cytoplasmic: Got1 (132911764); aspartate aminotransferase, mitochondrial: Got2 (132904831).
  trans,trans-Farnesyl diphosphate <=> ditrans,polycis-Polyprenyl diphosphate. trans,trans-Farnesyl diphosphate + n Isopentenyl diphosphate <=> ditrans,polycis-Polyprenyl diphosphate + n Diphosphate (R05556, EC 2.5.1.87). Catalysed by ditrans,polycis-polyprenyl diphosphate synthase: Dhdds (132910545); dehydrodolichyl diphosphate syntase complex subunit NUS1: Tango14 (132915551).
  trans,trans-Farnesyl diphosphate <=> all-trans-Decaprenyl diphosphate. trans,trans-Farnesyl diphosphate + 7 Isopentenyl diphosphate <=> all-trans-Decaprenyl diphosphate + 7 Diphosphate (R09249, EC 2.5.1.91). Catalysed by decaprenyl-diphosphate synthase subunit 1: qless (132912289); decaprenyl-diphosphate synthase subunit 2: Pdss2 (132909195).
  trans,trans-Farnesyl diphosphate <=> S-Farnesyl protein. trans,trans-Farnesyl diphosphate + Protein-cysteine <=> S-Farnesyl protein + Diphosphate (R09844, EC 2.5.1.58). Catalysed by protein farnesyltransferase subunit beta: Fntb (132911740); protein farnesyltransferase/geranylgeranyltransferase type-1 subunit alpha: Fnta (132910411).
  S-Farnesyl protein <=> Protein C-terminal S-farnesyl-L-cysteine. S-Farnesyl protein + H2O <=> Protein C-terminal S-farnesyl-L-cysteine + Peptide (R09845, EC 3.4.24.84). Catalysed by STE24 endopeptidase: 132912919; intramembrane prenyl-peptidase: Sras (132912721).
  Protein C-terminal S-farnesyl-L-cysteine <=> Protein C-terminal S-farnesyl-L-cysteine methyl ester. S-Adenosyl-L-methionine + Protein C-terminal S-farnesyl-L-cysteine <=> S-Adenosyl-L-homocysteine + Protein C-terminal S-farnesyl-L-cysteine methyl ester (R04496, EC 2.1.1.100). Catalysed by protein-S-isoprenylcysteine O-methyltransferase: ste14 (132914414).
  Farnesylcysteine <=> 2-trans,6-trans-Farnesal. Farnesylcysteine + Oxygen + H2O <=> 2-trans,6-trans-Farnesal + L-Cysteine + Hydrogen peroxide (R09562, EC 1.8.3.5, 1.8.3.6). Catalysed by prenylcysteine oxidase / farnesylcysteine lyase: 132916852.
  Acyl-carrier protein + Malonyl-CoA <=> Malonyl-[acyl-carrier protein]. Malonyl-CoA + Acyl-carrier protein <=> CoA + Malonyl-[acyl-carrier protein] (R01626, EC 2.3.1.39). Catalysed by [acyl-carrier-protein] S-malonyltransferase: beg (132905671).
  Acetyl-CoA + Oxaloacetate <=> Citrate. ATP + Citrate + CoA <=> ADP + Orthophosphate + Acetyl-CoA + Oxaloacetate (R00352, EC 2.3.3.8). Catalysed by ATP citrate (pro-S)-lyase: ATPCL (132913318).
  Acetyl-CoA <=> Malonyl-CoA. ATP + Acetyl-CoA + HCO3- <=> ADP + Orthophosphate + Malonyl-CoA (R00742, EC 6.4.1.2). Catalysed by acetyl-CoA carboxylase / biotin carboxylase 1: ACC (132913808).
  Acetaldehyde <=> Acetate. Acetaldehyde + NAD+ + H2O <=> Acetate + NADH + H+ (R00710, EC 1.2.1.3). Catalysed by aldehyde dehydrogenase (NAD+): Aldh (132913967), 132915475; aldehyde dehydrogenase family 7 member A1: Aldh7A1 (132906509).
  Acetate <=> Acetyl-CoA. ATP + Acetate + CoA <=> AMP + Diphosphate + Acetyl-CoA (R00235, EC 6.2.1.1). Catalysed by acetyl-CoA synthetase: AcCoAS (132904737).
  Propanoyl-CoA + Acetyl-CoA <=> 2-Methylacetoacetyl-CoA. Propanoyl-CoA + Acetyl-CoA <=> CoA + 2-Methylacetoacetyl-CoA (R00927, EC 2.3.1.16). Catalysed by acetyl-CoA acyltransferase 2: yip2; acetyl-CoA acyltransferase: Mtpbeta.
  trans-Cinnamate <=> Cinnamoyl-CoA. ATP + trans-Cinnamate + CoA <=> AMP + Diphosphate + Cinnamoyl-CoA (R02255, EC 6.2.1.12). Catalysed by 4-coumarate--CoA ligase: 132904738, 132911257, 132912911.
  Acetaldehyde <=> Acetate. Acetaldehyde + NADP+ + H2O <=> Acetate + NADPH + H+ (R00711, EC 1.2.1.5). Catalysed by aldehyde dehydrogenase (NAD(P)+): Aldh-III (132906266).
  Very-long-chain acyl-CoA + Malonyl-CoA <=> Very-long-chain 3-oxoacyl-CoA. Very-long-chain acyl-CoA + Malonyl-CoA <=> Very-long-chain 3-oxoacyl-CoA + CO2 + CoA (R10825, EC 2.3.1.199). Catalysed by elongation of very long chain fatty acids protein 6: 132908729, 132909021, 132911162, Baldspot (132914565), 132914900, 132914913, 132914914, 132915611, 132915613, 132915723, 132915990, 132915991, 132916002, 132916003; elongation of very long chain fatty acids protein 4: 132909113; elongation of very long chain fatty acids protein 7: 132905607, 132905648, 132905656, 132912985, 132916023.
  Malonyl-CoA <=> Dodecanoyl-[acyl-carrier protein]. Malonyl-CoA + Acetyl-CoA <=> Dodecanoyl-[acyl-carrier protein] (R11671). Catalysed by [acyl-carrier-protein] S-malonyltransferase: beg.
  4-Hydroxybenzoate + all-trans-Nonaprenyl diphosphate <=> 3-Nonaprenyl-4-hydroxybenzoate. all-trans-Nonaprenyl diphosphate + 4-Hydroxybenzoate <=> Diphosphate + 3-Nonaprenyl-4-hydroxybenzoate (R07273, EC 2.5.1.39). Catalysed by 4-hydroxybenzoate polyprenyltransferase: Coq2.
  L-Aspartate <=> Oxaloacetate. L-Aspartate + 2-Oxoglutarate <=> Oxaloacetate + L-Glutamate (R00355, EC 2.6.1.1). Catalysed by aspartate aminotransferase, cytoplasmic: Got1; aspartate aminotransferase, mitochondrial: Got2.
  Pyruvate <=> Phosphoenolpyruvate. ATP + Pyruvate <=> ADP + Phosphoenolpyruvate (R00200, EC 2.7.1.40). Catalysed by pyruvate kinase: 132909894, 132909897.
  Pyruvate <=> Acetyl-CoA. Pyruvate + CoA + NAD+ <=> Acetyl-CoA + CO2 + NADH + H+ (R00209, EC 1.2.1.104). Catalysed by pyruvate dehydrogenase E1 component subunit alpha: 132913352, 132916747; pyruvate dehydrogenase E1 component subunit beta: Pdhb (132908423); dihydrolipoyl dehydrogenase: 132914118; pyruvate dehydrogenase E2 component (dihydrolipoyllysine-residue acetyltransferase): muc (132906729), 132911755.
  Oxaloacetate <=> Phosphoenolpyruvate. GTP + Oxaloacetate <=> GDP + Phosphoenolpyruvate + CO2 (R00431, EC 4.1.1.32). Catalysed by phosphoenolpyruvate carboxykinase (GTP): 132905036.
  Oxaloacetate <=> Phosphoenolpyruvate. ITP + Oxaloacetate <=> IDP + Phosphoenolpyruvate + CO2 (R00726, EC 4.1.1.32). Catalysed by phosphoenolpyruvate carboxykinase (GTP): 132905036.
  Caffeate <=> Caffeoyl-CoA. ATP + Caffeate + CoA <=> AMP + Diphosphate + Caffeoyl-CoA (R01943, EC 6.2.1.12). Catalysed by 4-coumarate--CoA ligase: 132904738, 132911257, 132912911.
  Ferulate <=> Feruloyl-CoA. ATP + Ferulate + CoA <=> AMP + Diphosphate + Feruloyl-CoA (R02194, EC 6.2.1.12). Catalysed by 4-coumarate--CoA ligase: 132904738, 132911257, 132912911.
  Sinapyl alcohol <=> Syringyl lignin (R03919, EC 1.11.1.7). Catalysed by peroxidase: 132905902; peroxiredoxin 6: Prx6a (132916278).
  Sinapate <=> Sinapoyl-CoA. ATP + Sinapate + CoA <=> AMP + Diphosphate + Sinapoyl-CoA (R02221, EC 6.2.1.12). Catalysed by 4-coumarate--CoA ligase: 132904738, 132911257, 132912911.
  5-Hydroxyferulic acid <=> 5-Hydroxyferuloyl-CoA. 5-Hydroxyferulic acid + CoA + ATP <=> 5-Hydroxyferuloyl-CoA + AMP + Diphosphate (R06583, EC 6.2.1.12). Catalysed by 4-coumarate--CoA ligase: 132904738, 132911257, 132912911.
  3,4-Dihydroxy-L-phenylalanine <=> Dopamine. 3,4-Dihydroxy-L-phenylalanine <=> Dopamine + CO2 (R02080, EC 4.1.1.28). Catalysed by aromatic-L-amino-acid/L-tryptophan decarboxylase: 132916077, Ddc.
  Dopamine <=> 3,4-Dihydroxyphenylacetaldehyde. Dopamine + H2O + Oxygen <=> 3,4-Dihydroxyphenylacetaldehyde + Ammonia + Hydrogen peroxide (R04300, EC 1.4.3.4). Catalysed by monoamine oxidase: 132914528.
  L-Tyrosine <=> 3-(4-Hydroxyphenyl)pyruvate. L-Tyrosine + 2-Oxoglutarate <=> 3-(4-Hydroxyphenyl)pyruvate + L-Glutamate (R00734, EC 2.6.1.1, 2.6.1.5). Catalysed by tyrosine aminotransferase: Tat; aspartate aminotransferase, cytoplasmic: Got1; aspartate aminotransferase, mitochondrial: Got2.
  L-Tyrosine <=> Tyramine. L-Tyrosine <=> Tyramine + CO2 (R00736, EC 4.1.1.28). Catalysed by aromatic-L-amino-acid/L-tryptophan decarboxylase: 132916077, Ddc.
  L-Tyrosine <=> 3,4-Dihydroxy-L-phenylalanine. L-Tyrosine + Tetrahydrobiopterin + Oxygen <=> 3,4-Dihydroxy-L-phenylalanine + 4a-Hydroxytetrahydrobiopterin (R07212, EC 1.14.16.2). Catalysed by tyrosine 3-monooxygenase: ple (132904520).
  Coniferyl alcohol <=> Guaiacyl lignin (R02596, EC 1.11.1.7). Catalysed by peroxidase: 132905902; peroxiredoxin 6: Prx6a.
  4-Coumaryl alcohol <=> p-Hydroxyphenyl lignin (R04007, EC 1.11.1.7). Catalysed by peroxidase: 132905902; peroxiredoxin 6: Prx6a.
  Dimethylallyl diphosphate <=> tRNA containing 6-isopentenyladenosine. Dimethylallyl diphosphate + tRNA adenine <=> Diphosphate + tRNA containing 6-isopentenyladenosine (R01122, EC 2.5.1.75). Catalysed by tRNA dimethylallyltransferase: 132907090.
  Menaquinol <=> 2,3-Epoxymenaquinone. 2,3-Epoxymenaquinone + Gla protein + H2O <=> Menaquinol + Gla protein precursor + CO2 + Oxygen (R09991, EC 4.1.1.90). Catalysed by vitamin K-dependent gamma-carboxylase: GC (132904825).
  Menaquinone <=> 2,3-Epoxymenaquinone. 2,3-Epoxymenaquinone + Dithiothreitol <=> Menaquinone + Oxidized dithiothreitol + H2O (R09992, EC 1.17.4.4). Catalysed by vitamin-K-epoxide reductase (warfarin-sensitive): Vkor (132907303).
  Phylloquinone <=> Vitamin K1 epoxide. Phylloquinone + Oxidized dithiothreitol + H2O <=> Vitamin K1 epoxide + Dithiothreitol (R03511, EC 1.17.4.4). Catalysed by vitamin-K-epoxide reductase (warfarin-sensitive): Vkor.
  Phylloquinol <=> Vitamin K1 epoxide. Gla protein + Vitamin K1 epoxide + H2O <=> Gla protein precursor + Phylloquinol + CO2 + Oxygen (R05144, EC 4.1.1.90). Catalysed by vitamin K-dependent gamma-carboxylase: GC.
  L-Histidine <=> Histamine. L-Histidine <=> Histamine + CO2 (R01167, EC 4.1.1.22). Catalysed by histidine decarboxylase: Hdc (132910984).
  L-Glutamate <=> 2-Oxoglutarate. 2 L-Glutamate + NAD+ <=> L-Glutamine + 2-Oxoglutarate + NADH + H+ (R00093, EC 1.4.1.14). Catalysed by glutamate synthase (NADH): 132905378.
  2-Oxoglutarate <=> Succinyl-CoA. 2-Oxoglutarate + CoA + NAD+ <=> Succinyl-CoA + CO2 + NADH + H+ (R08549, EC 1.2.1.105). Catalysed by 2-oxoglutarate dehydrogenase E1 component: 132905832, Nc73EF (132908605); dihydrolipoyl dehydrogenase: 132914118; 2-oxoglutarate dehydrogenase E2 component (dihydrolipoamide succinyltransferase): 132912881.
  L-Glutamate <=> L-Glutamyl 5-phosphate. ATP + L-Glutamate <=> ADP + L-Glutamyl 5-phosphate (R00239, EC 2.7.2.11). Catalysed by delta-1-pyrroline-5-carboxylate synthetase: P5CS (132910378).
  Uroporphyrinogen I <=> Coproporphyrinogen I. Uroporphyrinogen I <=> Coproporphyrinogen I + 4 CO2 (R04972, EC 4.1.1.37). Catalysed by uroporphyrinogen decarboxylase: Urod.
  Coproporphyrinogen III <=> Coproporphyrin III. Coproporphyrinogen III + 3 Oxygen <=> Coproporphyrin III + 3 Hydrogen peroxide (R04178, EC 1.3.3.15). Catalysed by protoporphyrinogen/coproporphyrinogen III oxidase: Ppox.
  Heme <=> Biliverdin. Heme + 3 [Reduced NADPH---hemoprotein reductase] + 3 Oxygen <=> Biliverdin + CO + Fe2+ + 3 [Oxidized NADPH---hemoprotein reductase] + 3 H2O (R00311, EC 1.14.14.18). Catalysed by heme oxygenase 2: Ho (132914179).
  Heme <=> Heme O. Heme + H2O + trans,trans-Farnesyl diphosphate <=> Heme O + Diphosphate (R07411, EC 2.5.1.141). Catalysed by heme o synthase: Cox10 (132916663).
  Heme O <=> Heme A. Heme O + H2O + 2 Acceptor <=> Heme A + 2 Reduced acceptor (R07412, EC 1.17.99.9). Catalysed by heme a synthase: 132911903.
  3-Phospho-D-glycerate <=> 3-Phospho-D-glyceroyl phosphate. ATP + 3-Phospho-D-glycerate <=> ADP + 3-Phospho-D-glyceroyl phosphate (R01512, EC 2.7.2.3). Catalysed by phosphoglycerate kinase: Pgk (132910872).
  3-Phospho-D-glycerate <=> 3-Phosphonooxypyruvate. 3-Phospho-D-glycerate + NAD+ <=> 3-Phosphonooxypyruvate + NADH + H+ (R01513, EC 1.1.1.95). Catalysed by D-3-phosphoglycerate dehydrogenase / 2-oxoglutarate reductase: 132914615.
  L-Serine <=> Pyruvate. L-Serine <=> Pyruvate + Ammonia (R00220, EC 4.3.1.19). Catalysed by threonine dehydratase: Srr (132912712).
  L-Serine <=> O-Phospho-L-serine. O-Phospho-L-serine + H2O <=> L-Serine + Orthophosphate (R00582, EC 3.1.3.3). Catalysed by phosphoserine phosphatase: aay (132916669).
  O-Phospho-L-serine <=> 3-Phosphonooxypyruvate. O-Phospho-L-serine + 2-Oxoglutarate <=> 3-Phosphonooxypyruvate + L-Glutamate (R04173, EC 2.6.1.52). Catalysed by phosphoserine aminotransferase: 132909669.
  L-Serine <=> L-Cysteine. L-Serine + Hydrogen sulfide <=> L-Cysteine + H2O (R00891, EC 4.2.1.22). Catalysed by cystathionine beta-synthase: Cbs (132913340).
  L-Serine <=> L-Cystathionine. L-Serine + L-Homocysteine <=> L-Cystathionine + H2O (R01290, EC 4.2.1.22). Catalysed by cystathionine beta-synthase: Cbs.
  L-Cystathionine <=> L-Cysteine. L-Cystathionine + H2O <=> L-Cysteine + Ammonia + 2-Oxobutanoate (R01001, EC 4.4.1.1). Catalysed by cystathionine gamma-lyase: Cth (132916868).
  L-Cystathionine <=> L-Homocysteine. L-Cystathionine + H2O <=> L-Homocysteine + Ammonia + Pyruvate (R01286, EC 4.4.1.13). Catalysed by kynurenine---oxoglutarate transaminase / cysteine-S-conjugate beta-lyase / glutamine---phenylpyruvate transaminase: Kyat (132905512).
  2-Oxo-5-methylthiopentanoic acid <=> Homomethionine. 2-Oxo-5-methylthiopentanoic acid + L-Amino acid <=> Homomethionine + 2-Oxo acid (R08622, EC 2.6.1.-). Catalysed by branched-chain amino acid aminotransferase: Bcat.
  L-Homocysteine <=> L-Methionine. S-Methyl-L-methionine + L-Homocysteine <=> 2 L-Methionine (R11063, EC 2.1.1.10). Catalysed by homocysteine S-methyltransferase: 132909710, 132909711.
  D-Glycerate <=> 2-Phospho-D-glycerate. D-Glycerate + ATP <=> 2-Phospho-D-glycerate + ADP (R08572, EC 2.7.1.165). Catalysed by glycerate 2-kinase: 132904640, 132905913.
  2-Phospho-D-glycerate <=> Phosphoenolpyruvate. 2-Phospho-D-glycerate <=> Phosphoenolpyruvate + H2O (R00658, EC 4.2.1.11). Catalysed by enolase 1/2/3: 132904739, Eno (132911092).
  2-Phospho-D-glycerate <=> 3-Phospho-D-glycerate (R01518, EC 5.4.2.11). Catalysed by 2,3-bisphosphoglycerate-dependent phosphoglycerate mutase: Pglym78 (132912302).
  Ammonia <=> L-Glutamine. L-Glutamine + H2O <=> L-Glutamate + Ammonia (R00256, EC 3.5.1.2, 6.3.5.5). Catalysed by glutaminase: GLS (132906261); carbamoyl-phosphate synthase / aspartate carbamoyltransferase / dihydroorotase: rudimentary.
  L-Proline <=> (S)-1-Pyrroline-5-carboxylate. L-Proline + NAD+ <=> (S)-1-Pyrroline-5-carboxylate + NADH + H+ (R01248, EC 1.5.1.2). Catalysed by pyrroline-5-carboxylate reductase: P5cr (132909621), P5cr-2 (132916445).
  L-Proline <=> (S)-1-Pyrroline-5-carboxylate. L-Proline + NADP+ <=> (S)-1-Pyrroline-5-carboxylate + NADPH + H+ (R01251, EC 1.5.1.2). Catalysed by pyrroline-5-carboxylate reductase: P5cr, P5cr-2.
  L-Proline <=> (S)-1-Pyrroline-5-carboxylate. L-Proline + Quinone <=> (S)-1-Pyrroline-5-carboxylate + Hydroquinone (R01253, EC 1.5.5.2). Catalysed by proline dehydrogenase: slgA (132909848).
  ATP + Glycerol <=> ADP + sn-Glycerol 3-phosphate (R00847, EC 2.7.1.30). Catalysed by glycerol kinase: Gk1 (132904990), 132910918, 132913096, 132916708.
  ATP + Glycerone <=> ADP + Glycerone phosphate (R01011, EC 2.7.1.29). Catalysed by triose/dihydroxyacetone kinase / FAD-AMP lyase (cyclizing): 132905651.
  ADP <=> ATP. ATP + H2O <=> ADP + Orthophosphate (R00086, EC 3.6.1.15). Catalysed by nucleoside-triphosphatase: 132915165.
  ATP + 1-Acylglycerol <=> ADP + 1-Acyl-sn-glycerol 3-phosphate (R02757, EC 2.7.1.94). Catalysed by acylglycerol kinase: Mulk (132910128).
  Links 1-Acylglycerol and Glycerol. 1-Acylglycerol + H2O <=> Glycerol + Fatty acid (R01351, EC 3.1.1.23). Catalysed by abhydrolase domain-containing protein 16A: 132916605.
  Links Glycerol and D-Glyceraldehyde. Glycerol + NAD+ <=> D-Glyceraldehyde + NADH + H+ (R01036, EC 1.1.1.21). Catalysed by aldehyde reductase: 132911921, 132911922, 132911928, 132911929.
  Links D-Glyceraldehyde and D-Glycerate. D-Glyceraldehyde + NAD+ + H2O <=> D-Glycerate + NADH + H+ (R01752, EC 1.2.1.3). Catalysed by aldehyde dehydrogenase (NAD+): Aldh, 132915475; aldehyde dehydrogenase family 7 member A1: Aldh7A1.
  Links Triacylglycerol and 1,2-Diacyl-sn-glycerol. Triacylglycerol + H2O <=> 1,2-Diacyl-sn-glycerol + Fatty acid (R02250, EC 3.1.1.3). Catalysed by pancreatic triacylglycerol lipase: 132910920, 132914434, 132914529; pancreatic lipase-related protein 1: 132908349; patatin-like phospholipase domain-containing protein 2: bmm (132915044).
  1,2-Diacyl-sn-glycerol <=> Phosphatidate. Phosphatidate + H2O <=> 1,2-Diacyl-sn-glycerol + Orthophosphate (R02239, EC 3.1.3.4). Catalysed by phospholipid phosphatase: 132905672, wun (132907435); phosphatidate phosphatase LPIN: Lpin (132908837); diacylglycerol diphosphate phosphatase / phosphatidate phosphatase: 132912213.
  Phosphatidylserine <=> Phosphatidylethanolamine. Phosphatidylserine <=> Phosphatidylethanolamine + CO2 (R02055, EC 4.1.1.65). Catalysed by phosphatidylserine decarboxylase: Pisd (132914199).
  Phosphatidylethanolamine <=> Phosphatidate. Phosphatidylethanolamine + H2O <=> Ethanolamine + Phosphatidate (R02051, EC 3.1.4.4). Catalysed by phospholipase D1/2: Pld (132908404); phospholipase D3/4: 132910299.
  Phosphatidate <=> CDP-diacylglycerol. CTP + Phosphatidate <=> Diphosphate + CDP-diacylglycerol (R01799, EC 2.7.7.41). Catalysed by phosphatidate cytidylyltransferase: Cds (132908567).
  Phosphatidylcholine <=> Phosphatidate. Phosphatidylcholine + H2O <=> Phosphatidate + Choline (R01310, EC 3.1.4.4). Catalysed by phospholipase D1/2: Pld; phospholipase D3/4: 132910299.
  Phosphatidate <=> 1-Acyl-sn-glycerol 3-phosphate. Phosphatidate + CoA <=> 1-Acyl-sn-glycerol 3-phosphate + Acyl-CoA (R02241, EC 2.3.1.51). Catalysed by lysophosphatidate acyltransferase: Agpat1 (132905221); lysocardiolipin and lysophospholipid acyltransferase: 132907819; lysophospholipid acyltransferase 1/2: oys (132915807); lysophosphatidic acid acyltransferase / lysophosphatidylinositol acyltransferase: 132912677.
  1,2-Diacyl-sn-glycerol <=> Phosphatidate. ATP + 1,2-Diacyl-sn-glycerol <=> ADP + Phosphatidate (R02240, EC 2.7.1.107). Catalysed by diacylglycerol kinase (ATP): 132909228, 132910008, Dgk (132911039), Dgkepsilon (132913329), rdgA (132915527).
